blankName (saracardoso/Metabolic_Models): Purine metabolism
Organism: Homo sapiens
104 reactions and 138 genes.

1. MAR03998, EC 3.6.1.5, 3.6.1.6
   ADP + H2O => AMP + H+ + Pi  (cytosol)
   Genes: ENTPD2 or ENTPD1 or ENTPD3 or CANT1 or ENTPD5 or ENTPD8 or ENTPD4 or ENTPD6
   Evidence: PMID 11278936 Closed in the default model.

2. MAR04000, EC 4.6.1.1, 4.6.1.2
   ATP => cAMP + PPi  (cytosol)
   Genes: (GUCY1B1 and GUCY1A1) or GUCY2C or ADCY2 or GUCY2F or ADCY7 or ADCY4 or GUCY2D or ADCY3 or ADCY10 or GUCY1A2 or ADCY8 or NPR2 or ADCY9 or ADCY1 or NPR1 or ADCY5 or ADCY6
   Evidence: PMID 10966920, 15659711

3. MAR04014, EC 3.1.4.17
   cAMP + H2O => AMP + H+  (cytosol)
   Genes: PDE4A or PDE8A or PDE6C or PDE4C or PDE10A or PDE8B or PDE4D or PDE1A or PDE1B or PDE11A or PDE6A or PDE6B or IL18BP or PDE5A or PDE6H or PDE3B or PDE1C or PDE6D or PDE9A or PDE7B or PDE3A or PDE4B or PDE6G or PDE2A or PDE7A
   Evidence: PMID 10441464, 11368177, 14604994, 17324123, 3007144 Closed in the default model.

4. MAR04002, EC 2.7.4.3
   2 ADP => AMP + ATP  (cytosol)
   Genes: AK2 or AK6 or AK1 or AK7 or AK3 or AK5 or AK9 or AK4 or AK8 or TAF9
   Evidence: PMID 16798851, 1969292, 211388, 6182143, 6244157 Closed in the default model.

5. MAR04004, EC 2.7.4.3
   2 ADP => AMP + ATP  (mitochondria)
   Genes: AK2 or AK6 or AK1 or AK7 or AK3 or AK5 or AK9 or AK4 or AK8 or TAF9
   Evidence: PMID 16798851, 1969292, 211388, 6182143, 6244157 Closed in the default model.

6. MAR04010, EC 3.1.3.5
   AMP + H2O => adenosine + Pi  (cytosol)
   Genes: ACP3 or NT5C2 or NT5C1A or NT5C3A or NT5C or NT5E or NT5C3B or RBAK or NT5C1B or NT5M or NT5C1B-RDH14
   Evidence: PMID 1550832 Closed in the default model.

7. MAR04012, EC 2.7.1.20, 2.7.1.74
   adenosine + ATP => ADP + AMP + H+  (cytosol)
   Genes: ADK or DCK
   Evidence: PMID 132087, 3030413, 6315069

8. MAR04481, EC 3.5.4.4
   adenosine + H2O => inosine + NH3  (cytosol)
   Genes: ADA2 or ADA
   Evidence: PMID 15016824

9. MAR04574, EC 2.4.2.1
   inosine + Pi <=> hypoxanthine + ribose-1-phosphate  (cytosol)
   Genes: PNP
   Evidence: PMID 2301, 37803

10. MAR04418, EC 2.4.2.8
   IMP + PPi <=> hypoxanthine + PRPP  (cytosol)
   Genes: HPRT1
   Evidence: PMID 16861950

11. MAR04519, EC 1.17.1.4
   H2O + hypoxanthine + NAD+ => H+ + NADH + xanthine  (cytosol)
   Genes: XDH
   Evidence: PMID 2713424, 8248161 Closed in the default model.

12. MAR04646, EC 1.17.1.4
   H2O + NAD+ + xanthine => H+ + NADH + urate  (cytosol)
   Genes: XDH
   Evidence: PMID 11246119, 12632927 Closed in the default model.

13. MAR06602, EC 1.11.1.7
   H2O2 + urate <=> alloxan + 2 H+ + urea  (cytosol)
   Genes: PRDX6 or EPX or PXDN or PXDNL or LPO
   Evidence: PMID 10600166

14. MAR06605
   H2O + urate radical <=> hydroxide + urate  (cytosol)
   Evidence: PMID 8325534

15. MAR06606
   ascorbate + urate radical <=> monodehydroascorbate + urate  (cytosol)
   Evidence: PMID 8325534

16. MAR06611, EC 1.7.3.3
   H2O + O2 + urate <=> 5-hydroxyisourate + H2O2  (cytosol)

17. MAR06610
   5-hydroxyisourate + H2O => allantoin + CO2  (cytosol)
   Evidence: PMID 8248161, 11342423

18. RE2591C, EC 2.5.1.18
   urate => H+ + urate radical  (cytosol)
   Evidence: PMID 8325534 Closed in the default model.

19. MAR06607
   H2O + urate radical => hydroxyl radical + urate  (cytosol) Closed in the default model.

20. MAR04649, EC 1.17.3.2
   H2O + O2 + xanthine => H2O2 + urate  (cytosol)
   Genes: XDH
   Evidence: PMID 16087479, 1643670, 16756494, 18600557, 8343533 Closed in the default model.

21. MAR04663, EC 2.4.2.1
   Pi + xanthosine <=> ribose-1-phosphate + xanthine  (cytosol)
   Genes: PNP
   Evidence: PMID 2301, 37803

22. MAR04651, EC 2.4.2.15, 2.4.2.1
   guanosine + Pi <=> guanine + ribose-1-phosphate  (cytosol)
   Genes: PNP
   Evidence: PMID 2301, 37803

23. MAR04452, EC 2.4.2.8
   GMP + PPi <=> guanine + PRPP  (cytosol)
   Genes: HPRT1
   Evidence: PMID 15178494, 17081813, 7402756

24. MAR04518, EC 3.5.4.3
   guanine + H2O => NH3 + xanthine  (cytosol)
   Genes: GDA
   Evidence: PMID 10348987, 14342518, 16742482, 4821397, 4822729, 950009 Closed in the default model.

25. MAR04664, EC 2.4.2.22
   PRPP + xanthine => PPi + xanthosine-5-phosphate  (cytosol)
   Genes: HPRT1

26. MAR04046, EC 6.3.5.2
   ATP + glutamine + H2O + xanthosine-5-phosphate => AMP + glutamate + GMP + 2 H+ + PPi  (cytosol)
   Genes: GMPS
   Evidence: PMID 3436958, 6260205, 8089153 Closed in the default model.

27. MAR04020, EC 2.7.4.8
   ADP + GDP <=> ATP + GMP  (cytosol)
   Genes: GUK1
   Evidence: PMID 8663313

28. MAR04419, EC 1.7.1.7
   GMP + H+ + NADPH => IMP + NADP+ + NH3  (cytosol)
   Genes: GMPR2 or GMPR
   Evidence: PMID 12009299, 12669231 Closed in the default model.

29. MAR04038, EC 3.5.4.10
   FAICAR <=> H2O + IMP  (cytosol)
   Genes: ATIC
   Evidence: PMID 8567683, 9332377

30. MAR04040, EC 1.1.1.205
   H2O + IMP + NAD+ => H+ + NADH + xanthosine-5-phosphate  (cytosol)
   Genes: IMPDH1 or IMPDH2
   Evidence: PMID 4371273

31. MAR04453, EC 6.3.4.1
   ATP + NH3 + xanthosine-5-phosphate => AMP + GMP + H+ + PPi  (cytosol)
   Genes: GMPS
   Evidence: PMID 6260205, 6698284, 7559506, 7706277, 8089153 Closed in the default model.

32. MAR04449, EC 3.1.3.5
   GMP + H2O => guanosine + Pi  (cytosol)
   Genes: ACP3 or NT5C2 or NT5C1A or NT5C3A or NT5C or NT5E or NT5C3B or RBAK or NT5C1B or NT5M or NT5C1B-RDH14
   Evidence: PMID 10899995 Closed in the default model.

33. MAR04705, EC 3.1.3.5
   H2O + xanthosine-5-phosphate => Pi + xanthosine  (cytosol)
   Genes: ACP3 or NT5C2 or NT5C1A or NT5C3A or NT5C or NT5E or NT5C3B or RBAK or NT5C1B or NT5M or NT5C1B-RDH14
   Evidence: PMID 11690631, 17405878, 6284244, 7999131

34. MAR04042, EC 6.3.4.4
   aspartate + GTP + IMP => adenylosuccinate + GDP + 2 H+ + Pi  (cytosol)
   Genes: ADSS2 or ADSS1
   Evidence: PMID 1592113

35. MAR04412, EC 4.3.2.2
   AMP + fumarate <=> adenylosuccinate  (cytosol)
   Genes: TNRC6B or ADSL
   Evidence: PMID 1872474

36. MAR04417, EC 3.1.3.5
   H2O + IMP => inosine + Pi  (cytosol)
   Genes: ACP3 or NT5C2 or NT5C1A or NT5C3A or NT5C or NT5E or NT5C3B or RBAK or NT5C1B or NT5M or NT5C1B-RDH14
   Evidence: PMID 11690631, 7999131 Closed in the default model.

37. Insosine Kinase
   ATP + inosine => ADP + H+ + IMP  (cytosol) Closed in the default model.

38. MAR04603, EC 2.4.2.1, 2.4.2.4
   2-deoxy-D-ribose-1-phosphate + guanine <=> deoxyguanosine + Pi  (cytosol)
   Genes: TYMP or PNP
   Evidence: PMID 2301, 37803

39. MAR04600, EC 2.7.1.113
   ATP + deoxyguanosine => ADP + dGMP + H+  (cytosol)
   Genes: DGUOK
   Evidence: PMID 15748706

40. MAR04602, EC 3.1.3.5
   dGMP + H2O => deoxyguanosine + Pi  (cytosol)
   Genes: ACP3 or NT5C2 or NT5C1A or NT5C3A or NT5C or NT5E or NT5C3B or RBAK or NT5C1B or NT5M or NT5C1B-RDH14
   Evidence: PMID 11690631, 17405878, 6284244, 7999131 Closed in the default model.

41. MAR05353, EC 2.7.4.8
   ADP + dGDP <=> ATP + dGMP  (cytosol)
   Genes: GUK1
   Evidence: PMID 164875, 211390, 3024975, 4307347, 5552394

42. MAR04085, EC 2.4.2.7
   AMP + PPi <=> adenine + PRPP  (cytosol)
   Genes: APRT
   Evidence: PMID 6778226, 692402

43. MAR04695, EC 2.4.2.1, 2.4.2.4
   2-deoxy-D-ribose-1-phosphate + adenine <=> deoxyadenosine + Pi  (cytosol)
   Genes: TYMP or PNP
   Evidence: PMID 2301, 37803

44. MAR04694, EC 3.5.4.4
   deoxyadenosine + H2O => deoxyinosine + NH3  (cytosol)
   Genes: ADA2 or ADA
   Evidence: PMID 12381379, 4625871, 9388

45. MAR04709, EC 2.4.2.1, 2.4.2.4
   2-deoxy-D-ribose-1-phosphate + hypoxanthine <=> deoxyinosine + Pi  (cytosol)
   Genes: TYMP or PNP
   Evidence: PMID 2301, 37803

46. MAR09797
   adenine + H2O => hypoxanthine + NH3  (cytosol) Closed in the default model.

47. MAR04520, EC 1.17.3.2
   H2O + hypoxanthine + O2 => H2O2 + xanthine  (cytosol)
   Genes: XDH
   Evidence: PMID 11993848, 1643670, 3010873, 8343533 Closed in the default model.

48. MAR04406, EC 2.4.2.14
   glutamine + H2O + PRPP => 5-phosphoribosylamine + glutamate + PPi  (cytosol)
   Genes: PPAT
   Evidence: PMID 447621, 8380692

49. MAR04799, EC 6.3.4.13
   5-phosphoribosylamine + ATP + glycine => ADP + GAR + H+ + Pi  (cytosol)
   Genes: GART
   Evidence: PMID 8299947

50. Adenosine Kinase
   adenosine + GTP => AMP + GDP + H+  (cytosol)
   Evidence: PMID 16816105, 17403938 Closed in the default model.

51. Adenosine Kinase
   adenosine + dGTP => AMP + dGDP + H+  (cytosol)
   Evidence: PMID 16816105, 17403938 Closed in the default model.

52. MAR04573, EC 2.7.1.40
   dGDP + H+ + PEP => dGTP + pyruvate  (cytosol)
   Genes: PKM or PKLR
   Evidence: PMID 1009117, 7154942

53. MAR04570, EC 2.7.4.6
   ADP + dGTP => ATP + dGDP  (cytosol)
   Genes: NME1-NME2 or NME3 or NME4 or NME5 or NME7 or NME6 or NME1 or NME2
   Evidence: PMID 11768308, 2546816, 2832402 Closed in the default model.

54. MAR04081, EC 3.1.3.5
   AMP + H2O => adenosine + Pi  (extracellular)
   Genes: ACP3 or NT5C2 or NT5C1A or NT5C3A or NT5C or NT5E or NT5C3B or RBAK or NT5C1B or NT5M or NT5C1B-RDH14
   Evidence: PMID 1550832 Closed in the default model.

55. MAR04482, EC 3.5.4.4
   adenosine + H2O => inosine + NH3  (extracellular)
   Genes: ADA2 or ADA
   Evidence: PMID 15016824

56. MAR04082, EC 3.1.3.5
   AMP + H2O => adenosine + Pi  (mitochondria)
   Genes: ACP3 or NT5C2 or NT5C1A or NT5C3A or NT5C or NT5E or NT5C3B or RBAK or NT5C1B or NT5M or NT5C1B-RDH14
   Evidence: PMID 1550832 Closed in the default model.

57. MAR04022, EC 4.6.1.1, 4.6.1.2
   GTP => cGMP + PPi  (cytosol)
   Genes: (GUCY1B1 and GUCY1A1) or GUCY2C or ADCY2 or GUCY2F or ADCY7 or ADCY4 or GUCY2D or ADCY3 or ADCY10 or GUCY1A2 or ADCY8 or NPR2 or ADCY9 or ADCY1 or NPR1 or ADCY5 or ADCY6
   Evidence: PMID 11952099

58. MAR04048, EC 3.1.4.17, 3.1.4.35
   cGMP + H2O => GMP + H+  (cytosol)
   Genes: PDE4A or PDE8A or PDE6C or PDE4C or PDE10A or PDE8B or PDE4D or PDE1A or PDE1B or PDE11A or PDE6A or PDE6B or IL18BP or PDE5A or PDE6H or PDE3B or PDE1C or PDE6D or PDE9A or PDE7B or PDE3A or PDE4B or PDE6G or PDE2A or PDE7A
   Evidence: PMID 14604994 Closed in the default model.

59. MAR04080, EC 3.5.4.17, 3.5.4.6
   AMP + H2O => IMP + NH3  (cytosol)
   Genes: AMPD2 or AMPD1 or AMPD3
   Evidence: PMID 12482028, 7034783 Closed in the default model.

60. MAR04086, EC 2.4.2.7
   AMP + PPi <=> adenine + PRPP  (extracellular)
   Genes: APRT
   Evidence: PMID 6778226, 692402

61. MAR04134, EC 3.6.1.5, 3.6.1.6, 3.6.1.42
   GDP + H2O => GMP + H+ + Pi  (extracellular)
   Genes: ENTPD2 or ENTPD1 or ENTPD3 or CANT1 or ENTPD5 or ENTPD8 or ENTPD4 or ENTPD6
   Evidence: PMID 8529670

62. MAR04450, EC 3.1.3.5
   GMP + H2O => guanosine + Pi  (extracellular)
   Genes: ACP3 or NT5C2 or NT5C1A or NT5C3A or NT5C or NT5E or NT5C3B or RBAK or NT5C1B or NT5M or NT5C1B-RDH14
   Evidence: PMID 10899995

63. MAR04135, EC 2.7.4.8
   ADP + GDP <=> ATP + GMP  (mitochondria)
   Genes: GUK1
   Evidence: PMID 8663313

64. MAR04451, EC 2.7.1.73
   ADP + GMP + H+ => ATP + guanosine  (mitochondria)

65. MAR04168, EC 3.6.1.19, 3.6.1.8
   GTP + H2O => GMP + H+ + PPi  (cytosol)
   Genes: ITPA
   Evidence: PMID 11278832, 4310599

66. MAR04171, EC 2.7.1.40
   GDP + H+ + PEP => GTP + pyruvate  (cytosol)
   Genes: PKM or PKLR
   Evidence: PMID 1009117, 7154942

67. MAR04290, EC 3.6.1.5
   H2O + ITP => H+ + IDP + Pi  (extracellular)
   Genes: ENTPD1 or ENTPD3 or ENTPD8
   Evidence: PMID 15652174, 16752921, 17095758 Closed in the default model.

68. MAR04486, EC 2.7.1.1
   glucose + ITP => glucose-6-phosphate + H+ + IDP  (cytosol)
   Genes: HKDC1 or HK1 or HK2 or HK3
   Evidence: PMID 16906315, 7061426, 7150652, 8717435 Closed in the default model.

69. MAR04488, EC 2.7.1.1
   fructose + ITP => fructose-6-phosphate + H+ + IDP  (cytosol)
   Genes: HKDC1 or HK1 or HK2 or HK3
   Evidence: PMID 16906315, 7061426, 7150652, 8717435 Closed in the default model.

70. MAR04492, EC 2.7.1.1
   ITP + mannose => H+ + IDP + mannose-6-phosphate  (cytosol)
   Genes: HKDC1 or HK1 or HK2 or HK3
   Evidence: PMID 16906315, 7061426, 7150652, 8717435 Closed in the default model.

71. MAR04495, EC 2.7.1.1
   glucosamine + ITP => glucosamine-6-phosphate + H+ + IDP  (cytosol)
   Genes: HKDC1 or HK1 or HK2 or HK3
   Evidence: PMID 16906315, 7061426, 7150652, 8717435 Closed in the default model.

72. MAR04611, EC 1.17.4.1
   ATP + thioredoxin => dATP + H2O + oxidized thioredoxin  (cytosol)
   Genes: (RRM2B and TXN2 and RRM1 and RRM2) or (RRM2B and TXN and RRM1 and RRM2)
   Evidence: PMID 6121703, 8074691

73. MAR04487, EC 2.7.1.1
   dATP + glucose => dADP + glucose-6-phosphate + H+  (cytosol)
   Genes: HKDC1 or HK1 or HK2 or HK3
   Evidence: PMID 16906315, 7061426, 7150652, 8717435 Closed in the default model.

74. MAR04421, EC 2.7.1.40
   dADP + H+ + PEP => dATP + pyruvate  (cytosol)
   Genes: PKM or PKLR
   Evidence: PMID 1009117, 7154942

75. MAR04489, EC 2.7.1.1
   dATP + fructose => dADP + fructose-6-phosphate + H+  (cytosol)
   Genes: HKDC1 or HK1 or HK2 or HK3
   Evidence: PMID 16906315, 7061426, 7150652, 8717435 Closed in the default model.

76. MAR04480, EC 2.7.4.11, 2.7.4.3
   ADP + dADP => ATP + dAMP  (cytosol)
   Genes: AK2 or ACADVL or AK6 or ACOX3 or AK1 or ACADM or AK7 or AK3 or ACAD8 or AK5 or AK9 or AK4 or AK8 or ACAD9
   Evidence: PMID 11768308 Closed in the default model.

77. MAR04632, EC 3.1.3.5
   dAMP + H2O => deoxyadenosine + Pi  (cytosol)
   Genes: ACP3 or NT5C2 or NT5C1A or NT5C3A or NT5C or NT5E or NT5C3B or RBAK or NT5C1B or NT5M or NT5C1B-RDH14
   Evidence: PMID 11690631, 17405878, 6284244, 7999131 Closed in the default model.

78. MAR04493, EC 2.7.1.1
   dATP + mannose => dADP + H+ + mannose-6-phosphate  (cytosol)
   Genes: HKDC1 or HK1 or HK2 or HK3
   Evidence: PMID 16906315, 7061426, 7150652, 8717435 Closed in the default model.

79. MAR04496, EC 2.7.1.1
   dATP + glucosamine => dADP + glucosamine-6-phosphate + H+  (cytosol)
   Genes: HKDC1 or HK1 or HK2 or HK3
   Evidence: PMID 16906315, 7061426, 7150652, 8717435

80. MAR04044, EC 2.7.4.6
   ADP + dATP => ATP + dADP  (cytosol)
   Genes: NME1-NME2 or NME3 or NME4 or NME5 or NME7 or NME6 or NME1 or NME2
   Evidence: PMID 11768308 Closed in the default model.

81. MAR04612, EC 1.17.4.1
   ADP + thioredoxin => dADP + H2O + oxidized thioredoxin  (cytosol)
   Genes: (RRM2B and TXN2 and RRM1 and RRM2) or (RRM2B and TXN and RRM1 and RRM2)
   Evidence: PMID 6121703, 8074691

82. MAR04614, EC 1.17.4.1
   GTP + thioredoxin => dGTP + H2O + oxidized thioredoxin  (cytosol)
   Genes: (RRM2B and TXN2 and RRM1 and RRM2) or (RRM2B and TXN and RRM1 and RRM2)
   Evidence: PMID 6121703, 8074691

83. MAR04615, EC 1.17.4.1
   GDP + thioredoxin => dGDP + H2O + oxidized thioredoxin  (cytosol)
   Genes: (RRM2B and TXN2 and RRM1 and RRM2) or (RRM2B and TXN and RRM1 and RRM2)
   Evidence: PMID 6121703, 8074691

84. MAR04617, EC 1.17.4.1
   CTP + thioredoxin => dCTP + H2O + oxidized thioredoxin  (cytosol)
   Genes: (RRM2B and TXN2 and RRM1 and RRM2) or (RRM2B and TXN and RRM1 and RRM2)
   Evidence: PMID 6121703, 8074691

85. MAR04618, EC 1.17.4.1
   thioredoxin + UTP => dUTP + H2O + oxidized thioredoxin  (cytosol)
   Genes: (RRM2B and TXN2 and RRM1 and RRM2) or (RRM2B and TXN and RRM1 and RRM2)
   Evidence: PMID 6121703, 8074691

86. MAR04619, EC 1.17.4.1
   CDP + thioredoxin => dCDP + H2O + oxidized thioredoxin  (cytosol)
   Genes: (RRM2B and TXN2 and RRM1 and RRM2) or (RRM2B and TXN and RRM1 and RRM2)
   Evidence: PMID 6121703, 8074691

87. MAR04621, EC 1.17.4.1
   thioredoxin + UDP => dUDP + H2O + oxidized thioredoxin  (cytosol)
   Genes: (RRM2B and TXN2 and RRM1 and RRM2) or (RRM2B and TXN and RRM1 and RRM2)
   Evidence: PMID 6121703, 8074691

88. MAR04804, EC 4.1.1.21
   5-phosphoribosyl-4-carboxy-5-aminoimidazole + H+ <=> AIR + CO2  (cytosol)
   Genes: PAICS
   Evidence: PMID 4772278

89. MAR04808, EC 6.3.5.3
   ATP + glutamine + H2O + N-formyl-GAR => 5-phosphoribosylformylglycinamidine + ADP + glutamate + H+ + Pi  (cytosol)
   Genes: PFAS
   Evidence: PMID 6722784

90. MAR04802, EC 6.3.3.1
   5-phosphoribosylformylglycinamidine + ATP => ADP + AIR + 2 H+ + Pi  (cytosol)
   Genes: GART
   Evidence: PMID 4084560

91. MAR04810, EC 6.3.2.6
   5-phosphoribosyl-4-carboxy-5-aminoimidazole + aspartate + ATP => ADP + H+ + Pi + SAICAR  (cytosol)
   Genes: PAICS
   Evidence: PMID 17224163

92. MAR04812, EC 4.3.2.2
   AICAR + fumarate <=> SAICAR  (cytosol)
   Genes: TNRC6B or ADSL
   Evidence: PMID 1872474

93. MAR04814, EC 2.1.2.3
   10-formyl-THF + AICAR <=> FAICAR + THF  (cytosol)
   Genes: ATIC
   Evidence: PMID 11381136

94. MAR05301, EC 2.7.1.48
   GTP + uridine => GDP + H+ + UMP  (cytosol)
   Genes: UCK1 or UCK2 or UCKL1 Closed in the default model.

95. MAR06603, EC 1.11.1.7
   H2O2 + urate => alloxan + 2 H+ + urea  (extracellular)
   Genes: PRDX6 or EPX or PXDN or PXDNL or LPO
   Evidence: PMID 10600166 Closed in the default model.

96. MAR07144, EC 3.6.1.13, 3.6.1.53
   ADP-ribose + H2O => AMP + 2 H+ + ribose-5-phosphate  (cytosol)
   Genes: TRPM2 or NUDT5 or ADPRM or NUDT9 Closed in the default model.

97. MAR08755, EC 1.17.3.2
   H2O + hypoxanthine + O2 => H2O2 + xanthine  (peroxisome)
   Genes: XDH Closed in the default model.

98. MAR04648, EC 1.17.1.4
   H2O + NAD+ + xanthine => H+ + NADH + urate  (peroxisome)
   Genes: XDH
   Evidence: PMID 11246119, 12632927 Closed in the default model.

99. MAR04650, EC 1.17.3.2
   H2O + O2 + xanthine => H2O2 + urate  (peroxisome)
   Genes: XDH
   Evidence: PMID 16087479, 1643670, 16756494, 18600557, 8343533 Closed in the default model.

100. MAR04016, EC 2.7.4.6
   ADP + GTP => ATP + GDP  (cytosol)
   Genes: NME1-NME2 or NME3 or NME4 or NME5 or NME7 or NME6 or NME1 or NME2
   Evidence: PMID 11768308 Closed in the default model.

101. MAR04018, EC 2.7.4.6
   ADP + GTP => ATP + GDP  (mitochondria)
   Genes: NME1-NME2 or NME3 or NME4 or NME5 or NME7 or NME6 or NME1 or NME2
   Evidence: PMID 11768308 Closed in the default model.

102. MAR04291, EC 2.7.4.6
   ADP + ITP => ATP + IDP  (cytosol)
   Genes: NME1-NME2 or NME3 or NME4 or NME5 or NME7 or NME6 or NME1 or NME2
   Evidence: PMID 11768308 Closed in the default model.

103. MAR04420, EC 2.7.4.6
   ADP + dATP => ATP + dADP  (mitochondria)
   Genes: NME1-NME2 or NME3 or NME4 or NME5 or NME7 or NME6 or NME1 or NME2
   Evidence: PMID 11768308 Closed in the default model.

104. MAR04572, EC 2.7.4.6
   ADP + dGTP => ATP + dGDP  (mitochondria)
   Genes: NME1-NME2 or NME3 or NME4 or NME5 or NME7 or NME6 or NME1 or NME2
   Evidence: PMID 11768308, 2546816, 2832402 Closed in the default model.